Lysine biosynthesis - Pseudonocardia sp. EC080625-04
KEGG pathway psee00300
Organism: Pseudonocardia sp. EC080625-04 (Prokaryotes > Bacteria > Actinomycetota > Pseudonocardia)
Derived from the reference map by orthology, which does not show that the pathway is active here.
Class: Metabolism > Amino acid metabolism

Lysine biosynthesis, succinyl-DAP pathway, aspartate => lysine (module M00016, complete in this genome):
Step 1: L-Aspartate => 4-Phospho-L-aspartate. ATP + L-Aspartate <=> ADP + 4-Phospho-L-aspartate (R00480, EC 2.7.2.4). Catalysed by aspartate kinase: FRP1_24650.
Step 2: 4-Phospho-L-aspartate => L-Aspartate 4-semialdehyde. L-Aspartate 4-semialdehyde + Orthophosphate + NADP+ <=> 4-Phospho-L-aspartate + NADPH + H+ (R02291, EC 1.2.1.11). Catalysed by aspartate-semialdehyde dehydrogenase: FRP1_24645.
Step 3: L-Aspartate 4-semialdehyde => (2S,4S)-4-Hydroxy-2,3,4,5-tetrahydrodipicolinate. L-Aspartate 4-semialdehyde + Pyruvate <=> (2S,4S)-4-Hydroxy-2,3,4,5-tetrahydrodipicolinate + H2O (R10147, EC 4.3.3.7). Catalysed by 4-hydroxy-tetrahydrodipicolinate synthase: FRP1_05550, FRP1_18280, FRP1_17585.
Step 4: (2S,4S)-4-Hydroxy-2,3,4,5-tetrahydrodipicolinate => 2,3,4,5-Tetrahydrodipicolinate. 2,3,4,5-Tetrahydrodipicolinate + NAD+ + H2O <=> (2S,4S)-4-Hydroxy-2,3,4,5-tetrahydrodipicolinate + NADH + H+ (R04198, EC 1.17.1.8). Catalysed by 4-hydroxy-tetrahydrodipicolinate reductase: FRP1_18340. Alternatively: 2,3,4,5-Tetrahydrodipicolinate + NADP+ + H2O <=> (2S,4S)-4-Hydroxy-2,3,4,5-tetrahydrodipicolinate + NADPH + H+ (R04199, EC 1.17.1.8). Catalysed by 4-hydroxy-tetrahydrodipicolinate reductase: FRP1_18340.
Step 5: 2,3,4,5-Tetrahydrodipicolinate => N-Succinyl-2-L-amino-6-oxoheptanedioate. Succinyl-CoA + 2,3,4,5-Tetrahydrodipicolinate + H2O <=> CoA + N-Succinyl-2-L-amino-6-oxoheptanedioate (R04365, EC 2.3.1.117). Catalysed by 2,3,4,5-tetrahydropyridine-2,6-dicarboxylate N-succinyltransferase: FRP1_22075.
Step 6: N-Succinyl-2-L-amino-6-oxoheptanedioate <=> N-Succinyl-LL-2,6-diaminoheptanedioate. N-Succinyl-LL-2,6-diaminoheptanedioate + 2-Oxoglutarate <=> N-Succinyl-2-L-amino-6-oxoheptanedioate + L-Glutamate (R04475, EC 2.6.1.17). Catalysed by acetylornithine/N-succinyldiaminopimelate aminotransferase: FRP1_13825; N-succinyldiaminopimelate aminotransferase: FRP1_27685.
Step 7: N-Succinyl-LL-2,6-diaminoheptanedioate => LL-2,6-Diaminoheptanedioate. N-Succinyl-LL-2,6-diaminoheptanedioate + H2O <=> Succinate + LL-2,6-Diaminoheptanedioate (R02734, EC 3.5.1.18). Catalysed by succinyl-diaminopimelate desuccinylase: FRP1_11075, FRP1_22065.
Step 8: LL-2,6-Diaminoheptanedioate <=> meso-2,6-Diaminoheptanedioate (R02735, EC 5.1.1.7). Catalysed by diaminopimelate epimerase: FRP1_18035.
Step 9: meso-2,6-Diaminoheptanedioate => L-Lysine. meso-2,6-Diaminoheptanedioate <=> L-Lysine + CO2 (R00451, EC 4.1.1.20). Catalysed by diaminopimelate decarboxylase: FRP1_03235, FRP1_03675.

Further reactions:
- 2-Oxoadipate <=> L-2-Aminoadipate. L-2-Aminoadipate + 2-Oxoglutarate <=> 2-Oxoadipate + L-Glutamate (R01939, EC 2.6.1.39). Catalysed by 2-aminoadipate transaminase: FRP1_26425.
- meso-2,6-Diaminoheptanedioate => UDP-N-acetylmuramoyl-L-alanyl-gamma-D-glutamyl-meso-2,6-diaminopimelate. ATP + UDP-N-acetylmuramoyl-L-alanyl-D-glutamate + meso-2,6-Diaminoheptanedioate <=> ADP + Orthophosphate + UDP-N-acetylmuramoyl-L-alanyl-gamma-D-glutamyl-meso-2,6-diaminopimelate (R02788, EC 6.3.2.13). Catalysed by UDP-N-acetylmuramoyl-L-alanyl-D-glutamate--2,6-diaminopimelate ligase: FRP1_15580.
- UDP-N-acetylmuramoyl-L-alanyl-gamma-D-glutamyl-meso-2,6-diaminopimelate => UDP-N-acetylmuramoyl-L-alanyl-D-glutamyl-6-carboxy-L-lysyl-D-alanyl-D-alanine. ATP + UDP-N-acetylmuramoyl-L-alanyl-gamma-D-glutamyl-meso-2,6-diaminopimelate + D-Alanyl-D-alanine <=> ADP + Orthophosphate + UDP-N-acetylmuramoyl-L-alanyl-D-glutamyl-6-carboxy-L-lysyl-D-alanyl-D-alanine (R04617, EC 6.3.2.10). Catalysed by UDP-N-acetylmuramoyl-tripeptide--D-alanyl-D-alanine ligase: FRP1_15575.
- L-Homoserine <=> L-Aspartate 4-semialdehyde. L-Homoserine + NAD+ <=> L-Aspartate 4-semialdehyde + NADH + H+ (R01773, EC 1.1.1.3). Catalysed by homoserine dehydrogenase: FRP1_03240.
- L-Homoserine <=> L-Aspartate 4-semialdehyde. L-Homoserine + NADP+ <=> L-Aspartate 4-semialdehyde + NADPH + H+ (R01775, EC 1.1.1.3). Catalysed by homoserine dehydrogenase: FRP1_03240.

Modules complete in this genome:
- Lysine biosynthesis, succinyl-DAP pathway, aspartate => lysine (M00016)
